AGORA2 Staphylococcus aureus B53639: Arginine and proline metabolism
Organism: Staphylococcus aureus B53639
24 reactions and 25 genes.

- 5-Deoxyadenosine + H2O => 5-deoxyribose + Adenine in the cytosol. 5-deoxyadenosine nuclosidase, no gene assigned.
- N(2)-acetyl-L-ornithine + 2-Oxoglutarate <=> 2-acetamido-5-oxopentanoate + L-glutamate in the cytosol. acetylornithine transaminase (EC 2.6.1.11), encoded by 1157036.3.127_7.peg. MetaNetX MNXR30610.
- N(2)-acetyl-L-ornithine + L-glutamate <=> N-acetyl-L-glutamate(2-) + Ornithine in the cytosol. ornithine transacetylase (EC 2.3.1.35), encoded by 1157036.3.1948_17.peg. MetaNetX MNXR32051.
- N-acetyl-L-glutamate(2-) + ATP => N-acetyl-L-gamma-glutamyl phosphate(3-) + ADP in the cytosol. acetylglutamate kinase (EC 2.7.2.8), encoded by 1157036.3.126_19_1.peg. MetaNetX MNXR382.
- 2-Oxoglutarate + Ornithine => L-Glutamate 5-semialdehyde + L-glutamate in the cytosol. ornithine transaminase (EC 2.6.1.13), encoded by U1E_RS04665. MetaNetX MNXR32050.
- S-Adenosyl-L-methionine + H+ => S-Adenosylmethioninamine + CO2 in the cytosol. Adenosylmethionine Decarboxylase (EC 4.1.1.50), no gene assigned. Rhea 15984; KEGG R00178; MetaNetX MNXR95455.
- Allophanate + H2O + 3 H+ => 2 CO2 + 2 Ammonium in the cytosol. allophanate hydrolase (EC 3.5.1.54), encoded by (U1E_RS11560 or U1E_RS07285) and (U1E_RS07290 or U1E_RS11555). MetaNetX MNXR81667.
- 4-Guanidinobutanamide + H2O => 4-Guanidinobutanoate + Ammonium in the cytosol. amidase (EC 3.5.1.4), encoded by U1E_RS13850. MetaNetX MNXR81677.
- H2O + 2-Phenylacetamide => Ammonium + phenylacetate in the cytosol. amidase (EC 3.5.1.4), encoded by U1E_RS13850. MetaNetX MNXR81678.
- Acetamide + H2O => Acetate + Ammonium in the cytosol. amidase (EC 3.5.1.4), encoded by U1E_RS13850. MetaNetX MNXR81680.
- Acrylamide + H2O => acrylate + Ammonium in the cytosol. amidase (EC 3.5.1.4), encoded by U1E_RS13850. MetaNetX MNXR81681.
- L-arginine + H2O => L-citrulline + Ammonium in the cytosol. Arginine deiminase (EC 3.5.3.6), encoded by U1E_RS16815. MetaNetX MNXR81722.
- L-arginine + H+ => agmatinium(2+) + CO2 in the cytosol. arginine decarboxylase (EC 4.1.1.19), encoded by U1E_RS05995. MetaNetX MNXR778.
- agmatinium(2+) + H2O => Putrescine + Urea in the cytosol. agmatinase (EC 3.5.3.11), no gene assigned. MetaNetX MNXR558.
- H2O + 2 H+ + Urea => CO2 + 2 Ammonium in the cytosol. urease (EC 3.5.1.5), encoded by (U1E_RS15115 and U1E_RS15110 and U1E_RS15120) or (U1E_RS15125 and U1E_RS15140 and U1E_RS15135 and U1E_RS15130). MetaNetX MNXR84402.
- ATP + CO2 + Ammonium <=> ADP + Carbamoyl phosphate + 2 H+ in the cytosol. Carbamate kinase (EC 2.7.2.2), encoded by U1E_RS09390 or U1E_RS16800. MetaNetX MNXR81878.
- 2-Oxoglutarate + erythro-4-hydroxy-L-glutamate(1-) => 4-hydroxy-2-oxoglutarate(2-) + L-glutamate in the cytosol. L-Erythro-4-Hydroxyglutamate:2-Oxoglutarate Aminotransferase (EC 2.6.1.1), encoded by U1E_RS13470. MetaNetX MNXR33771.
- 5-Methylthioadenosine + H2O => 5-Methylthio-D-ribose + Adenine in the cytosol. methylthioadenosine nucleosidase (EC 3.2.2.16), encoded by U1E_RS11505 and U1E_RS11505. MetaNetX MNXR3638.
- L-arginine + H+ + NADPH + O2 => H2O + NADP+ + N-(omega)-Hydroxyarginine in the cytosol. Nitric Oxide Synthase (Intermediate Forming) (EC 1.14.13.39), encoded by U1E_RS13360. MetaNetX MNXR102006.
- NADPH + 2 N-(omega)-Hydroxyarginine + 2 O2 => 2 L-citrulline + 2 H2O + H+ + NADP+ + 2 Nitric oxide in the cytosol. N-(omega)-Hydroxyarginine,NADPH:oxygen oxidoreductase (nitric-oxide-forming) (EC 1.14.13.165), encoded by U1E_RS13360. MetaNetX MNXR79457.
- NADP+ + L-proline <=> 1-Pyrroline-5-carboxylate + 2 H+ + NADPH in the cytosol. L-ProlineNADP+ 5-oxidoreductase (EC 1.5.1.2), encoded by U1E_RS11045. MetaNetX MNXR7299.
- NAD+ + L-proline => 1-Pyrroline-5-carboxylate + 2 H+ + NADH in the cytosol. L-ProlineNAD+ 5-Oxidoreductase (EC 1.5.1.2, 1.5.99.8), encoded by U1E_RS11045. Rhea 14108; KEGG R01248; MetaNetX MNXR102303.
- FAD + L-proline => 1-Pyrroline-5-carboxylate + FADH2 + H+ in the cytosol. Proline Dehydrogenase (EC 1.5.-.-, 1.5.99.8), encoded by U1E_RS12305. KEGG R10507; MetaNetX MNXR103187.
- trans-4-hydroxy-L-proline + FAD <=> L-1-Pyrroline-3-hydroxy-5-carboxylate + FADH2 + H+ in the cytosol. Proline dehydrogenase (trans-4-Hydroxy-L-proline) (EC 1.5.99.8), encoded by U1E_RS12305. MetaNetX MNXR85051.

Genes: 1157036.3.126_19_1.peg, 1157036.3.127_7.peg, U1E_RS11560, U1E_RS07285, U1E_RS07290, U1E_RS11555, U1E_RS13850, U1E_RS16815, U1E_RS05995, U1E_RS09390, U1E_RS16800, U1E_RS13470, U1E_RS11505, U1E_RS13360, U1E_RS04665, 1157036.3.1948_17.peg, U1E_RS11045, U1E_RS12305, U1E_RS15115, U1E_RS15110, U1E_RS15120, U1E_RS15125, U1E_RS15140, U1E_RS15135, U1E_RS15130